SRR9219885.asm1 (Gibbons-Lab/2021_microbiome_course_data): Glyoxylate and dicarboxylate metabolism
Organism: an organism or community that the file does not name
5 reactions and 11 genes.
The model file names no subsystems; reactions are grouped by the subsystem or pathway that their identifiers have in BiGG, VMH, KEGG or MetaCyc, so a group may be only a fragment of its pathway.

1. 2-dehydro-3-deoxy-phosphogluconate aldolase (DDPGA), EC 4.1.3.16, 4.1.3.42
   4 Hydroxy 2 oxoglutarate ⇌ Glyoxylate + Pyruvate  (cytosol)
   Genes: k141_139_158 or k141_217_16

2. Glyoxylate oxidase (GLXO1)
   Glyoxylate + H2O + NAD+ → 2 H+ + NADH + Oxalate  (cytosol)
   Genes: k141_258_51

3. Glycolate oxidase (GLYCTO1), EC 1.1.3.15
   Glycolate + O2 → Glyoxylate + Hydrogen peroxide  (cytosol)
   Genes: k141_58_46 or (k141_58_44 and k141_58_45) or (k141_58_44 and k141_58_45 and k141_58_46)

4. (3R)-3-Hydroxybutanoyl-CoA hydro-lyase (HBCHLR), EC 4.2.1.55
   (R)-3-Hydroxybutyryl-CoA ⇌ Crotonoyl-CoA + H2O  (cytosol)
   Genes: k141_286_33 or k141_286_34 or k141_286_75

5. Tartronate semialdehyde reductase (NADP) (TRSARyr)
   2-Hydroxy-3-oxopropanoate + H+ + NADPH → (R)-Glycerate + NADP+  (cytosol)
   Genes: k141_245_5 or k141_70_27